ibsu1147_bigg (kagekageyamayama/B.subtillis-EPS-GEM): Thiamine metabolism
Organism: Bacillus subtilis subsp. subtilis str. 168
3 reactions and 5 genes.
The model file names no subsystems; reactions are grouped by the subsystem or pathway that their identifiers have in BiGG, VMH, KEGG or MetaCyc, so a group may be only a fragment of its pathway.

reaction | equation | compartment | EC | gene rule | PMID
Thiamin pyrophosphokinase (EC 2.7.6.2) | ATP + Thiamin → AMP + Thiamin diphosphate | cytosol | 2.7.6.2 | thiN | -
Thiaminase II (EC 3.5.99.2) | H2O + Thiamin ⇌ 4-Amino-5-hydroxymethyl-2-methylpyrimidine + 5-(2-Hydroxyethyl)-4-methylthiazole + H+ | cytosol | 3.5.99.2 | tenA | -
Putative cysteine desulfurase iscS 1 (EC 2.8.1.7);Putative cysteine desulfurase nifS (EC 2.8.1.7)(BSU27880);Putative cysteine desulfurase iscS 2 (EC 2.8.1.7)(BSU29590) | L-Cysteine + [Enzyme]-cysteine → [Enzyme]-S-sulfanylcysteine + L-Alanine | cytosol | 2.8.1.7 | iscSA or nifS or iscSB | -